A KEGG organism pathway
Organism: Corynebacterium glutamicum SCgG1 (Prokaryotes > Bacteria > Actinomycetota > Corynebacterium)
Genes are placed on KEGG's reference pathway by orthology. The organism may not use every step.

Reaction sequence 1:
Step 1: Acetyl-CoA <=> Acetyl phosphate. Acetyl-CoA + Orthophosphate <=> CoA + Acetyl phosphate (R00230, EC 2.3.1.8). Catalysed by phosphate acetyltransferase: eutD (C624_13525).
Step 2: Acetyl phosphate <=> Acetate. ATP + Acetate <=> ADP + Acetyl phosphate (R00315, EC 2.7.2.1). Catalysed by acetate kinase: C624_13520.

Reaction sequence 2 (genes listed for only part of it):
Step 1: Acetyl-CoA => Pyruvate. Reaction R01196 or R10866. No gene is listed for this step.
Step 2: Pyruvate => Phosphoenolpyruvate. ATP + Pyruvate + H2O <=> AMP + Phosphoenolpyruvate + Orthophosphate (R00199, EC 2.7.9.2). Catalysed by pyruvate, water dikinase: C624_03375, C624_03380.
Step 3: Phosphoenolpyruvate => Oxaloacetate. Orthophosphate + Oxaloacetate <=> H2O + Phosphoenolpyruvate + CO2 (R00345, EC 4.1.1.31). Catalysed by phosphoenolpyruvate carboxylase: C624_08680.
  Alternative to steps 2-3: Pyruvate => Oxaloacetate. ATP + Pyruvate + HCO3- <=> ADP + Orthophosphate + Oxaloacetate (R00344, EC 6.4.1.1). Catalysed by pyruvate carboxylase: C624_04265.
Step 4: Oxaloacetate => (S)-Malate. (S)-Malate + NAD+ <=> Oxaloacetate + NADH + H+ (R00342, EC 1.1.1.37). Catalysed by malate dehydrogenase: C624_11555.
Step 5: (S)-Malate <=> Fumarate. (S)-Malate <=> Fumarate + H2O (R01082, EC 4.2.1.2). Catalysed by fumarate hydratase, class II: fumC (C624_05850).
Step 6: Fumarate <=> Succinate. Quinone + Succinate <=> Hydroquinone + Fumarate (R02164, EC 1.3.5.1). Catalysed by succinate dehydrogenase flavoprotein subunit: sdhA (C624_02225); succinate dehydrogenase iron-sulfur subunit: C624_02230; succinate dehydrogenase cytochrome b subunit: C624_02220.
Step 7: Succinate => Succinyl-CoA. ATP + Succinate + CoA <=> ADP + Orthophosphate + Succinyl-CoA (R00405, EC 6.2.1.5). Catalysed by succinyl-CoA synthetase alpha subunit: C624_12590; succinyl-CoA synthetase beta subunit: sucC (C624_12595).
Step 8: Succinyl-CoA => 2-Oxoglutarate. Reaction R01197. No gene is listed for this step.
Step 9: 2-Oxoglutarate => Isocitrate. Isocitrate + NADP+ <=> 2-Oxoglutarate + CO2 + NADPH + H+ (R00267, EC 1.1.1.42). Catalysed by isocitrate dehydrogenase: C624_04130.
Step 10: Isocitrate => cis-Aconitate. Isocitrate <=> cis-Aconitate + H2O (R01900, EC 4.2.1.3). Catalysed by aconitate hydratase A / 2-methylisocitrate dehydratase: C624_08495.
Step 11: cis-Aconitate => Citrate. Citrate <=> cis-Aconitate + H2O (R01325, EC 4.2.1.3). Catalysed by aconitate hydratase A / 2-methylisocitrate dehydratase: C624_08495.
Step 12: Citrate => (3S)-Citryl-CoA. Reaction R01322. No gene is listed for this step.
Step 13: (3S)-Citryl-CoA => Oxaloacetate + Acetyl-CoA. Reaction R00354. No gene is listed for this step.

Further reactions:
  (S)-Methylmalonyl-CoA => (R)-Methylmalonyl-CoA. (R)-Methylmalonyl-CoA <=> (S)-Methylmalonyl-CoA (R02765, EC 5.1.99.1). Catalysed by methylmalonyl-CoA/ethylmalonyl-CoA epimerase: C624_06905.
  (R)-Methylmalonyl-CoA <=> Succinyl-CoA (R00833, EC 5.4.99.2). Catalysed by methylmalonyl-CoA mutase: C624_08440, C624_08445.
  Acetoacetyl-CoA => Acetyl-CoA. 2 Acetyl-CoA <=> CoA + Acetoacetyl-CoA (R00238, EC 2.3.1.9). Catalysed by acetyl-CoA C-acetyltransferase: C624_11615, C624_15100.
  10-Formyltetrahydrofolate => 5,10-Methenyltetrahydrofolate. 5,10-Methenyltetrahydrofolate + H2O <=> 10-Formyltetrahydrofolate + H+ (R01655, EC 3.5.4.9). Catalysed by methylenetetrahydrofolate dehydrogenase (NADP+) / methenyltetrahydrofolate cyclohydrolase: C624_04005.
  5,10-Methenyltetrahydrofolate => 5,10-Methylenetetrahydrofolate. 5,10-Methylenetetrahydrofolate + NADP+ <=> 5,10-Methenyltetrahydrofolate + NADPH (R01220, EC 1.5.1.5). Catalysed by methylenetetrahydrofolate dehydrogenase (NADP+) / methenyltetrahydrofolate cyclohydrolase: C624_04005.
  5,10-Methylenetetrahydrofolate => 5-Methyltetrahydrofolate. 5-Methyltetrahydrofolate + NAD+ <=> 5,10-Methylenetetrahydrofolate + NADH + H+ (R07168, EC 1.5.1.54). Catalysed by methylenetetrahydrofolate reductase (NADH): C624_10510.

The pathway described above: Carbon fixation pathways in prokaryotes - Corynebacterium glutamicum SCgG1
KEGG pathway cgs00720
Class: Metabolism > Energy metabolism

Modules complete in this genome:
  Phosphate acetyltransferase-acetate kinase pathway, acetyl-CoA => acetate (M00579)
